One subsystem of Path2Models BMID000000142708, a genome-scale metabolic model of Oligotropha carboxidovorans (strain ATCC 49405 / DSM 1227 / OM5): 3 reactions and 6 genes.
The model assigns no subsystems; reactions are grouped by the KEGG pathway of their KEGG reaction, so a group may be only a fragment of its pathway. Arrows are two-way because the pipeline did not curate directions.

1. D-alanine:D-alanine ligase (ADP-forming), EC 6.3.2.4
   H(+) + D-alanyl-D-alanine + ADP + phosphate <-> 2 D-alanine zwitterion + ATP  (intracellular)
   Genes: OCA5_c27220 or MetaCyc_GJPZ_2722_MONOMER
   KEGG R01150

2. D-Alanine:2-oxoglutarate aminotransferase, EC 2.6.1.21
   pyruvate + D-glutamate <-> D-alanine zwitterion + 2-oxoglutarate  (intracellular)
   Genes: OCA5_c19290 or MetaCyc_GJPZ_1929_MONOMER
   KEGG R01148

3. alanine racemase, EC 5.1.1.1
   D-alanine zwitterion <-> L-alanine zwitterion  (intracellular)
   Genes: OCA5_c16670 or MetaCyc_GJPZ_1667_MONOMER
   KEGG R00401

Genes: OCA5_c27220, MetaCyc_GJPZ_2722_MONOMER, OCA5_c19290, MetaCyc_GJPZ_1929_MONOMER, OCA5_c16670, MetaCyc_GJPZ_1667_MONOMER

Subsystem: D-Alanine metabolism